One subsystem of Generated by homology with MetaCyc database (JunGeng/Microbiota-D3), a genome-scale metabolic model of Pseudocoprococcus catus: 3 reactions and 1 gene.

reaction | equation | compartment | EC | gene rule | PMID
(9Z)-3-oxo-octadec-9-enoyl-[acp] synthase | 7Z-hexadec-7-enoyl-ACPs + Malonyl-acyl-carrierprotein- + H+ → 9Z-3-oxo-octadec-9-enoyl-ACPs + Acyl carrier protein + CO2 | system | 2.3.1.179, 2.3.1.41 | WP_117527389.1 | 11566998
(5Z)-3-oxo-tetradec-5-enoyl-[acyl-carrier-protein] synthase | 3Z-dodec-3-enoyl-ACPs + Malonyl-acyl-carrierprotein- + H+ → 5Z-3-oxo-tetradec-5-enoyl-ACPs + Acyl carrier protein + CO2 | system | 2.3.1.179, 2.3.1.41 | WP_117527389.1 | 11566998
(7Z)-3-oxo-hexadec-7-enoyl-[acp] synthase | 5Z-tetradec-5-enoyl-ACPs + Malonyl-acyl-carrierprotein- + H+ → 7Z-3-oxo-hexadec-7-enoyl-ACPs + Acyl carrier protein + CO2 | system | 2.3.1.179, 2.3.1.41 | WP_117527389.1 | 11566998

Subsystem: oleate biosynthesis IV (anaerobic)